Pathway: Base excision repair - Elizabethkingia anophelis JM-87
KEGG pathway een03410
Organism: Elizabethkingia anophelis JM-87 (Prokaryotes > Bacteria > Bacteroidota > Elizabethkingia)
Derived from the reference map by orthology, which does not show that the pathway is active here.
Class: Genetic Information Processing > Replication and repair

## Genes
BBD30_07255: endonuclease III [K10773; EC 3.2.2.-, 4.2.99.18]
BBD30_10780: uracil-DNA glycosylase [K03648; EC 3.2.2.27]
BBD30_00110: A/G-specific adenine glycosylase [K03575; EC 3.2.2.31]
BBD30_13115: 3-methyladenine DNA glycosylase [K01247; EC 3.2.2.21]
BBD30_14855: DNA-3-methyladenine glycosylase [K01246; EC 3.2.2.20]
BBD30_03510: exodeoxyribonuclease III [K01142; EC 3.1.11.2]
BBD30_18555: DNA polymerase I [K02335; EC 2.7.7.7]
BBD30_08555: single-stranded-DNA-specific exonuclease RecJ [K07462; EC 3.1.-.-]
BBD30_00760: DNA ligase (NAD(+)) LigA [K01972; EC 6.5.1.2]
